A KEGG organism pathway
Organism: Burkholderia sp. THE68 (Prokaryotes > Bacteria > Betaproteobacteria > Burkholderia)
The steps and any description are KEGG's general ones. This genome's genes are matched to them by orthology.
Only part of this genome's gene assignments is listed here.

Reaction sequence 1
Step 1: 2-Oxoglutarate + Enzyme N6-(lipoyl)lysine => [Dihydrolipoyllysine-residue succinyltransferase] S-succinyldihydrolipoyllysine. 2-Oxoglutarate + Thiamin diphosphate <=> 3-Carboxy-1-hydroxypropyl-ThPP + CO2 (R00621, EC 1.2.4.2). Catalysed by 2-oxoglutarate dehydrogenase E1 component: sucA_1 (BTHE68_14980), sucA_2 (BTHE68_64900). Then: 3-Carboxy-1-hydroxypropyl-ThPP + Enzyme N6-(lipoyl)lysine <=> [Dihydrolipoyllysine-residue succinyltransferase] S-succinyldihydrolipoyllysine + Thiamin diphosphate (R03316, EC 1.2.4.2). Catalysed by 2-oxoglutarate dehydrogenase E1 component: sucA_1, sucA_2. Alternatively: 2-Oxoglutarate + Enzyme N6-(lipoyl)lysine <=> [Dihydrolipoyllysine-residue succinyltransferase] S-succinyldihydrolipoyllysine + CO2 (R01700, EC 1.2.4.2). Catalysed by 2-oxoglutarate dehydrogenase E1 component: sucA_1, sucA_2.
Step 2: [Dihydrolipoyllysine-residue succinyltransferase] S-succinyldihydrolipoyllysine <=> Succinyl-CoA + Enzyme N6-(dihydrolipoyl)lysine. Succinyl-CoA + Enzyme N6-(dihydrolipoyl)lysine <=> CoA + [Dihydrolipoyllysine-residue succinyltransferase] S-succinyldihydrolipoyllysine (R02570, EC 2.3.1.61). Catalysed by 2-oxoglutarate dehydrogenase E2 component (dihydrolipoamide succinyltransferase): sucB (BTHE68_14970).
Step 3: Enzyme N6-(dihydrolipoyl)lysine <=> Enzyme N6-(lipoyl)lysine. Enzyme N6-(dihydrolipoyl)lysine + NAD+ <=> Enzyme N6-(lipoyl)lysine + NADH + H+ (R07618, EC 1.8.1.4). Catalysed by dihydrolipoyl dehydrogenase: odhL_1 (BTHE68_14960).
Step 4: Succinyl-CoA <=> Succinate. ATP + Succinate + CoA <=> ADP + Orthophosphate + Succinyl-CoA (R00405, EC 6.2.1.5). Catalysed by succinyl-CoA synthetase beta subunit: sucC_1 (BTHE68_04410), sucC_2 (BTHE68_28560).
Step 5: Succinate <=> Fumarate. Quinone + Succinate <=> Hydroquinone + Fumarate (R02164, EC 1.3.5.1). Catalysed by succinate dehydrogenase flavoprotein subunit: sdhA_1 (BTHE68_27600), sdhA_2 (BTHE68_54910); succinate dehydrogenase iron-sulfur subunit: sdhB_1 (BTHE68_27610), sdhB_2 (BTHE68_54920); succinate dehydrogenase cytochrome b subunit: sdhC_1 (BTHE68_27580), sdhC_2 (BTHE68_54890); succinate dehydrogenase membrane anchor subunit: sdhD_1 (BTHE68_27590), sdhD_2 (BTHE68_54900).
Step 6: Fumarate <=> (S)-Malate. (S)-Malate <=> Fumarate + H2O (R01082, EC 4.2.1.2). Catalysed by fumarate hydratase, class II: fumC (BTHE68_18250).
Step 7: (S)-Malate <=> Oxaloacetate. (S)-Malate + NAD+ <=> Oxaloacetate + NADH + H+ (R00342, EC 1.1.1.37). Catalysed by malate dehydrogenase: mdh (BTHE68_27560).

Reaction sequence 2
Step 1: Oxaloacetate + Acetyl-CoA <=> Citrate. Citrate + CoA <=> Acetyl-CoA + H2O + Oxaloacetate (R00351, EC 2.3.3.1, 2.3.3.5). Catalysed by citrate synthase: BTHE68_29500; 2-methylcitrate synthase: BTHE68_51430.
Step 2: Citrate <=> Isocitrate. Citrate <=> cis-Aconitate + H2O (R01325, EC 4.2.1.3). Catalysed by aconitate hydratase 2 / 2-methylisocitrate dehydratase: acnB (BTHE68_46080); aconitate hydratase A / 2-methylisocitrate dehydratase: acnA (BTHE68_27510). Then: Isocitrate <=> cis-Aconitate + H2O (R01900, EC 4.2.1.3). Catalysed by aconitate hydratase 2 / 2-methylisocitrate dehydratase: acnB; aconitate hydratase A / 2-methylisocitrate dehydratase: acnA. Alternatively: Citrate <=> Isocitrate (R01324, EC 4.2.1.3). Catalysed by aconitate hydratase 2 / 2-methylisocitrate dehydratase: acnB; aconitate hydratase A / 2-methylisocitrate dehydratase: acnA.
Step 3: Isocitrate => 2-Oxoglutarate. Isocitrate + NADP+ <=> Oxalosuccinate + NADPH + H+ (R01899, EC 1.1.1.42). Catalysed by isocitrate dehydrogenase: icd (BTHE68_05370), icd2 (BTHE68_39050). Then: Oxalosuccinate <=> 2-Oxoglutarate + CO2 (R00268, EC 1.1.1.42). Catalysed by isocitrate dehydrogenase: icd, icd2. Alternatively: Isocitrate + NADP+ <=> 2-Oxoglutarate + CO2 + NADPH + H+ (R00267, EC 1.1.1.42). Catalysed by isocitrate dehydrogenase: icd, icd2.

Further reactions
- Pyruvate + Thiamin diphosphate => 2-(alpha-Hydroxyethyl)thiamine diphosphate. Pyruvate + Thiamin diphosphate <=> 2-(alpha-Hydroxyethyl)thiamine diphosphate + CO2 (R00014, EC 1.2.4.1). Catalysed by pyruvate dehydrogenase E1 component: BTHE68_35530.
- 2-(alpha-Hydroxyethyl)thiamine diphosphate + Enzyme N6-(lipoyl)lysine <=> [Dihydrolipoyllysine-residue acetyltransferase] S-acetyldihydrolipoyllysine + Thiamin diphosphate (R03270, EC 1.2.4.1). Catalysed by pyruvate dehydrogenase E1 component: BTHE68_35530.
- Oxaloacetate => Phosphoenolpyruvate. GTP + Oxaloacetate <=> GDP + Phosphoenolpyruvate + CO2 (R00431, EC 4.1.1.32). Catalysed by phosphoenolpyruvate carboxykinase (GTP): pckG (BTHE68_00140).
- Oxaloacetate => Phosphoenolpyruvate. ITP + Oxaloacetate <=> IDP + Phosphoenolpyruvate + CO2 (R00726, EC 4.1.1.32). Catalysed by phosphoenolpyruvate carboxykinase (GTP): pckG.

This pathway is Citrate cycle (TCA cycle) - Burkholderia sp. THE68.
KEGG pathway burt00020
Class: Metabolism > Carbohydrate metabolism

The citrate cycle (TCA cycle, Krebs cycle) is an important aerobic pathway for the final steps of the oxidation of carbohydrates and fatty acids. The cycle starts with acetyl-CoA, the activated form of acetate, derived from glycolysis and pyruvate oxidation for carbohydrates and from beta oxidation of fatty acids. The two-carbon acetyl group in acetyl-CoA is transferred to the four-carbon compound of oxaloacetate to form the six-carbon compound of citrate. In a series of reactions two carbons in citrate are oxidized to CO2 and the reaction pathway supplies NADH for use in the oxidative phosphorylation and other metabolic processes. The pathway also supplies important precursor metabolites including 2-oxoglutarate. At the end of the cycle the remaining four-carbon part is transformed back to oxaloacetate. According to the genome sequence data, many organisms seem to lack genes for the full cycle, but contain genes for specific segments.

Modules complete in this genome
- Citrate cycle, first carbon oxidation, oxaloacetate => 2-oxoglutarate (M00010)
- Citrate cycle, second carbon oxidation, 2-oxoglutarate => oxaloacetate (M00011)
- Gluconeogenesis, oxaloacetate => fructose-6P (M00003)
- Methylcitrate cycle (M00982)
